Shewanella_sp_NWS_MAG_00001_testmultiplegenomes (TheMEMOLab/SalmonMicrobialGenomeAtlas_SMGA): Exchange and demand reactions
Organism: an organism or community that the file does not name
5 reactions.

Boundary reactions, cytosol, both ways: S-Adenosyl-4-methylthio-2-oxobutanoate.
Boundary reactions, extracellular space, both ways: Methane; Enterochelin; Fe-enterobactin; Tungstate.